XR_RA (itsamit/BovineGut): Inositol phosphate metabolism
Organism: an organism or community that the file does not name
8 reactions and 9 genes.
The model file names no subsystems; reactions are grouped by the subsystem or pathway that their identifiers have in BiGG, VMH, KEGG or MetaCyc, so a group may be only a fragment of its pathway.

- Inositol 1,3,4-trisphosphate + ATP ⇌ Inositol 1,3,4,5-tetrakisphosphate + ADP in the c0ra. ATP:1D-myo-inositol-1,3,4-trisphosphate 5-phosphotransferase (EC 2.7.1.134, 2.7.1.159), encoded by fig|6666666.1104744.peg.1260 or fig|6666666.1104744.peg.4226 or fig|6666666.1104744.peg.2429.
- ATP + Inositol 1,3,4-trisphosphate ⇌ Inositol 1,3,4,6-tetrakisphosphate + ADP in the c0ra. ATP:1D-myo-inositol-1,3,4-trisphosphate 6-phosphotransferase (EC 2.7.1.159), encoded by fig|6666666.1104744.peg.2429 or fig|6666666.1104744.peg.1260 or fig|6666666.1104744.peg.4226.
- Phytate + H2O ⇌ Inositol 1,2,3,5,6-pentakisphosphate + Phosphate + H+ in the c0ra. myo inositol hexakisphosphate 4 phosphohydrolase (EC 3.1.3.26, 3.1.3.62), encoded by fig|6666666.1104744.peg.1937.
- Inositol 1-phosphate + H2O → L-Inositol + Phosphate in the c0pr. 1D myo Inositol 1 phosphate phosphohydrolase (EC 3.1.3.25), encoded by fig|6666666.670881.peg.1212.
- Phytate + H2O ⇌ Inositol 1,2,3,5,6-pentakisphosphate + Phosphate + H+ in the c0pr. myo inositol hexakisphosphate 4 phosphohydrolase (EC 3.1.3.26, 3.1.3.62), encoded by fig|6666666.670881.peg.2102 or fig|6666666.670881.peg.2660.
- Inositol 4-phosphate + H2O → Phosphate + L-Inositol in the c0pr. 1D myo Inositol 4 phosphate phosphohydrolase (EC 3.1.3.25), encoded by fig|6666666.670881.peg.1212.
- Ins(1,4,5)P3 + ATP ⇌ Inositol 1,3,4,5-tetrakisphosphate + ADP in the c0pr. ATP:1D-myo-inositol-1,4,5-trisphosphate 3-phosphotransferase (EC 2.7.1.127), encoded by fig|6666666.670881.peg.309.
- DKDI + H2O → 5-Deoxy glucuronic acid + H+ in the c0pr. 3D 3 54 Trihydroxycyclohexane 1 2 dione acylhydrolase decyclizing (EC 3.7.1.-, 3.7.1.22), encoded by fig|6666666.670881.peg.1149.